ecModel (SysBioChalmers/EnzymeConstrained_humanModels): Bile acid recycling
Organism: Homo sapiens
57 reactions and 17 genes.

reaction | equation | compartment | EC | gene rule | PMID
HMR_1896 | ATP [cytosol] + bilirubin-bisglucuronoside [cytosol] + H2O [cytosol] -> ADP [cytosol] + bilirubin-bisglucuronoside [extracellular] + Pi [cytosol] | several | - | ABCC2 or ABCC1 or ENSG00000278183 | -
(No1) | H2O [cytosol] + sulfoglycolithocholate [cytosol] + 4.2867e-05 prot_P08842 [extracellular] -> glycolithocholate [cytosol] + H+ [cytosol] + sulfate [cytosol] | several | - | STS | -
HMR_1853 | 2 ATP [cytosol] + chenodiol [cytosol] + 2 H2O [cytosol] -> 2 ADP [cytosol] + chenodiol [extracellular] + 2 Pi [cytosol] | several | - | ABCC2 or ABCC1 or ENSG00000278183 | -
HMR_1864 | chenodiol [extracellular] + 2 Na+ [extracellular] -> chenodiol [cytosol] + 2 Na+ [cytosol] | several | - | SLC10A1 or SLC10A2 | -
(reversible) | chenodiol [cytosol] + glutathionyl-leukotriene C4 [extracellular] + HCO3- [extracellular] -> chenodiol [extracellular] + glutathionyl-leukotriene C4 [cytosol] + HCO3- [cytosol] | several | - | SLC7A9 or SLCO1A2 or SLCO1B3 | -
HMR_1886 | chenodiol [extracellular] + glutathionyl-leukotriene C4 [cytosol] + HCO3- [cytosol] -> chenodiol [cytosol] + glutathionyl-leukotriene C4 [extracellular] + HCO3- [extracellular] | several | - | SLC7A9 or SLCO1A2 or SLCO1B3 | -
(reversible) | chenodiol [cytosol] + HCO3- [extracellular] + S-glutathionyl-2-4-dinitrobenzene [extracellular] -> chenodiol [extracellular] + HCO3- [cytosol] + S-glutathionyl-2-4-dinitrobenzene [cytosol] | several | - | SLC7A9 or SLCO1A2 or SLCO1B3 | -
HMR_1887 | chenodiol [extracellular] + HCO3- [cytosol] + S-glutathionyl-2-4-dinitrobenzene [cytosol] -> chenodiol [cytosol] + HCO3- [extracellular] + S-glutathionyl-2-4-dinitrobenzene [extracellular] | several | - | SLC7A9 or SLCO1A2 or SLCO1B3 | -
(reversible) | chenodiol [cytosol] + HCO3- [extracellular] + S-glutathionyl-ethacrynic acid [extracellular] -> chenodiol [extracellular] + HCO3- [cytosol] + S-glutathionyl-ethacrynic acid [cytosol] | several | - | SLC7A9 or SLCO1A2 or SLCO1B3 | -
HMR_1888 | chenodiol [extracellular] + HCO3- [cytosol] + S-glutathionyl-ethacrynic acid [cytosol] -> chenodiol [cytosol] + HCO3- [extracellular] + S-glutathionyl-ethacrynic acid [extracellular] | several | - | SLC7A9 or SLCO1A2 or SLCO1B3 | -
(reversible) | cholate [cytosol] + GSH [extracellular] + HCO3- [extracellular] -> cholate [extracellular] + GSH [cytosol] + HCO3- [cytosol] | several | - | SLC7A9 or SLCO1A2 or SLCO1B3 | -
HMR_1875 | cholate [extracellular] + GSH [cytosol] + HCO3- [cytosol] -> cholate [cytosol] + GSH [extracellular] + HCO3- [extracellular] | several | - | SLC7A9 or SLCO1A2 or SLCO1B3 | -
(reversible) | cholate [cytosol] + glutathionyl-leukotriene C4 [extracellular] + HCO3- [extracellular] -> cholate [extracellular] + glutathionyl-leukotriene C4 [cytosol] + HCO3- [cytosol] | several | - | SLC7A9 or SLCO1A2 or SLCO1B3 | -
HMR_1880 | cholate [extracellular] + glutathionyl-leukotriene C4 [cytosol] + HCO3- [cytosol] -> cholate [cytosol] + glutathionyl-leukotriene C4 [extracellular] + HCO3- [extracellular] | several | - | SLC7A9 or SLCO1A2 or SLCO1B3 | -
(reversible) | cholate [cytosol] + HCO3- [extracellular] + S-glutathionyl-2-4-dinitrobenzene [extracellular] -> cholate [extracellular] + HCO3- [cytosol] + S-glutathionyl-2-4-dinitrobenzene [cytosol] | several | - | SLC7A9 or SLCO1A2 or SLCO1B3 | -
HMR_1881 | cholate [extracellular] + HCO3- [cytosol] + S-glutathionyl-2-4-dinitrobenzene [cytosol] -> cholate [cytosol] + HCO3- [extracellular] + S-glutathionyl-2-4-dinitrobenzene [extracellular] | several | - | SLC7A9 or SLCO1A2 or SLCO1B3 | -
(reversible) | cholate [cytosol] + HCO3- [extracellular] + S-glutathionyl-ethacrynic acid [extracellular] -> cholate [extracellular] + HCO3- [cytosol] + S-glutathionyl-ethacrynic acid [cytosol] | several | - | SLC7A9 or SLCO1A2 or SLCO1B3 | -
HMR_1882 | cholate [extracellular] + HCO3- [cytosol] + S-glutathionyl-ethacrynic acid [cytosol] -> cholate [cytosol] + HCO3- [extracellular] + S-glutathionyl-ethacrynic acid [extracellular] | several | - | SLC7A9 or SLCO1A2 or SLCO1B3 | -
(reversible) | glycocholate [cytosol] + GSH [extracellular] + HCO3- [extracellular] -> glycocholate [extracellular] + GSH [cytosol] + HCO3- [cytosol] | several | - | SLC7A9 or SLCO1A2 or SLCO1B3 | -
HMR_1862 | glycocholate [extracellular] + Na+ [extracellular] -> glycocholate [cytosol] + Na+ [cytosol] | several | - | SLC10A1 or SLC10A2 | -
HMR_1868 | ATP [cytosol] + glycocholate [cytosol] + H2O [cytosol] -> ADP [cytosol] + glycocholate [extracellular] + Pi [cytosol] | several | - | ABCB11 or ABCC3 or ABCC4 or SLC51A or SLC51B or ENSG00000276582 | -
HMR_1863 | glycocholate [extracellular] + 2 Na+ [extracellular] -> glycocholate [cytosol] + 2 Na+ [cytosol] | several | - | SLC10A1 or SLC10A2 | -
(reversible) | glutathionyl-leukotriene C4 [extracellular] + glycocholate [cytosol] + HCO3- [extracellular] -> glutathionyl-leukotriene C4 [cytosol] + glycocholate [extracellular] + HCO3- [cytosol] | several | - | SLC7A9 or SLCO1A2 or SLCO1B3 | -
HMR_1883 | glutathionyl-leukotriene C4 [cytosol] + glycocholate [extracellular] + HCO3- [cytosol] -> glutathionyl-leukotriene C4 [extracellular] + glycocholate [cytosol] + HCO3- [extracellular] | several | - | SLC7A9 or SLCO1A2 or SLCO1B3 | -
(reversible) | glutathionyl-leukotriene C4 [extracellular] + HCO3- [extracellular] + taurocholate [cytosol] -> glutathionyl-leukotriene C4 [cytosol] + HCO3- [cytosol] + taurocholate [extracellular] | several | - | SLC7A9 or SLCO1A2 or SLCO1B3 | -
HMR_1889 | glutathionyl-leukotriene C4 [cytosol] + HCO3- [cytosol] + taurocholate [extracellular] -> glutathionyl-leukotriene C4 [extracellular] + HCO3- [extracellular] + taurocholate [cytosol] | several | - | SLC7A9 or SLCO1A2 or SLCO1B3 | -
(reversible) | glutathionyl-leukotriene C4 [extracellular] + HCO3- [extracellular] + taurochenodeoxycholate [cytosol] -> glutathionyl-leukotriene C4 [cytosol] + HCO3- [cytosol] + taurochenodeoxycholate [extracellular] | several | - | SLC7A9 or SLCO1A2 or SLCO1B3 | -
HMR_1892 | glutathionyl-leukotriene C4 [cytosol] + HCO3- [cytosol] + taurochenodeoxycholate [extracellular] -> glutathionyl-leukotriene C4 [extracellular] + HCO3- [extracellular] + taurochenodeoxycholate [cytosol] | several | - | SLC7A9 or SLCO1A2 or SLCO1B3 | -
(reversible) | GSH [extracellular] + HCO3- [extracellular] + taurocholate [cytosol] -> GSH [cytosol] + HCO3- [cytosol] + taurocholate [extracellular] | several | - | SLC7A9 or SLCO1A2 or SLCO1B3 | -
HMR_1876 | glycocholate [extracellular] + GSH [cytosol] + HCO3- [cytosol] -> glycocholate [cytosol] + GSH [extracellular] + HCO3- [extracellular] | several | - | SLC7A9 or SLCO1A2 or SLCO1B3 | -
(reversible) | glycocholate [cytosol] + HCO3- [extracellular] + S-glutathionyl-2-4-dinitrobenzene [extracellular] -> glycocholate [extracellular] + HCO3- [cytosol] + S-glutathionyl-2-4-dinitrobenzene [cytosol] | several | - | SLC7A9 or SLCO1A2 or SLCO1B3 | -
HMR_1884 | glycocholate [extracellular] + HCO3- [cytosol] + S-glutathionyl-2-4-dinitrobenzene [cytosol] -> glycocholate [cytosol] + HCO3- [extracellular] + S-glutathionyl-2-4-dinitrobenzene [extracellular] | several | - | SLC7A9 or SLCO1A2 or SLCO1B3 | -
(reversible) | glycocholate [cytosol] + HCO3- [extracellular] + S-glutathionyl-ethacrynic acid [extracellular] -> glycocholate [extracellular] + HCO3- [cytosol] + S-glutathionyl-ethacrynic acid [cytosol] | several | - | SLC7A9 or SLCO1A2 or SLCO1B3 | -
HMR_1885 | glycocholate [extracellular] + HCO3- [cytosol] + S-glutathionyl-ethacrynic acid [cytosol] -> glycocholate [cytosol] + HCO3- [extracellular] + S-glutathionyl-ethacrynic acid [extracellular] | several | - | SLC7A9 or SLCO1A2 or SLCO1B3 | -
(reversible) | GSH [extracellular] + HCO3- [extracellular] + taurochenodeoxycholate [cytosol] -> GSH [cytosol] + HCO3- [cytosol] + taurochenodeoxycholate [extracellular] | several | - | SLC7A9 or SLCO1A2 or SLCO1B3 | -
HMR_1877 | GSH [cytosol] + HCO3- [cytosol] + taurocholate [extracellular] -> GSH [extracellular] + HCO3- [extracellular] + taurocholate [cytosol] | several | - | SLC7A9 or SLCO1A2 or SLCO1B3 | -
(reversible) | HCO3- [extracellular] + S-glutathionyl-2-4-dinitrobenzene [extracellular] + taurocholate [cytosol] -> HCO3- [cytosol] + S-glutathionyl-2-4-dinitrobenzene [cytosol] + taurocholate [extracellular] | several | - | SLC7A9 or SLCO1A2 or SLCO1B3 | -
HMR_1879 | GSH [cytosol] + HCO3- [cytosol] + taurochenodeoxycholate [extracellular] -> GSH [extracellular] + HCO3- [extracellular] + taurochenodeoxycholate [cytosol] | several | - | SLC7A9 or SLCO1A2 or SLCO1B3 | -
(reversible) | HCO3- [extracellular] + S-glutathionyl-ethacrynic acid [extracellular] + taurocholate [cytosol] -> HCO3- [cytosol] + S-glutathionyl-ethacrynic acid [cytosol] + taurocholate [extracellular] | several | - | SLC7A9 or SLCO1A2 or SLCO1B3 | -
HMR_1890 | HCO3- [cytosol] + S-glutathionyl-2-4-dinitrobenzene [cytosol] + taurocholate [extracellular] -> HCO3- [extracellular] + S-glutathionyl-2-4-dinitrobenzene [extracellular] + taurocholate [cytosol] | several | - | SLC7A9 or SLCO1A2 or SLCO1B3 | -
(reversible) | HCO3- [extracellular] + S-glutathionyl-2-4-dinitrobenzene [extracellular] + taurochenodeoxycholate [cytosol] -> HCO3- [cytosol] + S-glutathionyl-2-4-dinitrobenzene [cytosol] + taurochenodeoxycholate [extracellular] | several | - | SLC7A9 or SLCO1A2 or SLCO1B3 | -
HMR_1891 | HCO3- [cytosol] + S-glutathionyl-ethacrynic acid [cytosol] + taurocholate [extracellular] -> HCO3- [extracellular] + S-glutathionyl-ethacrynic acid [extracellular] + taurocholate [cytosol] | several | - | SLC7A9 or SLCO1A2 or SLCO1B3 | -
(reversible) | HCO3- [extracellular] + S-glutathionyl-ethacrynic acid [extracellular] + taurochenodeoxycholate [cytosol] -> HCO3- [cytosol] + S-glutathionyl-ethacrynic acid [cytosol] + taurochenodeoxycholate [extracellular] | several | - | SLC7A9 or SLCO1A2 or SLCO1B3 | -
HMR_1893 | HCO3- [cytosol] + S-glutathionyl-2-4-dinitrobenzene [cytosol] + taurochenodeoxycholate [extracellular] -> HCO3- [extracellular] + S-glutathionyl-2-4-dinitrobenzene [extracellular] + taurochenodeoxycholate [cytosol] | several | - | SLC7A9 or SLCO1A2 or SLCO1B3 | -
HMR_1872 | ATP [cytosol] + H2O [cytosol] + taurochenodeoxycholate [cytosol] -> ADP [cytosol] + Pi [cytosol] + taurochenodeoxycholate [extracellular] | several | - | ABCB11 or ABCC1 or ABCC3 or ABCC4 or SLC51A or SLC51B or ENSG00000276582 or ENSG00000278183 | -
HMR_1866 | 2 Na+ [extracellular] + taurochenodeoxycholate [extracellular] -> 2 Na+ [cytosol] + taurochenodeoxycholate [cytosol] | several | - | SLC10A1 or SLC10A2 | -
HMR_1894 | HCO3- [cytosol] + S-glutathionyl-ethacrynic acid [cytosol] + taurochenodeoxycholate [extracellular] -> HCO3- [extracellular] + S-glutathionyl-ethacrynic acid [extracellular] + taurochenodeoxycholate [cytosol] | several | - | SLC7A9 or SLCO1A2 or SLCO1B3 | -
HMR_1870 | ATP [cytosol] + H2O [cytosol] + taurocholate [cytosol] -> ADP [cytosol] + Pi [cytosol] + taurocholate [extracellular] | several | - | ABCB11 or ABCC3 or ABCC4 or SLC51A or SLC51B or ENSG00000276582 | -
HMR_1865 | 2 Na+ [extracellular] + taurocholate [extracellular] -> 2 Na+ [cytosol] + taurocholate [cytosol] | several | - | SLC10A1 or SLC10A2 | -
HMR_1867 | glycochenodeoxycholate [extracellular] + 2 Na+ [extracellular] -> glycochenodeoxycholate [cytosol] + 2 Na+ [cytosol] | several | - | SLC10A1 or SLC10A2 | -
HMR_1874 | ATP [cytosol] + glycochenodeoxycholate [cytosol] + H2O [cytosol] -> ADP [cytosol] + glycochenodeoxycholate [extracellular] + Pi [cytosol] | several | - | ABCB11 or ABCC3 or ABCC4 or SLC51A or SLC51B or ENSG00000276582 | -
(arm) | AMP + choloyl-CoA + PPi -> pmet_HMR_1848 | endoplasmic reticulum | - | SLC27A5 or SLC27A2 | -
(No1) | 0.00017815 prot_Q9Y2P5 [extracellular] + pmet_HMR_1848 [endoplasmic reticulum] -> ATP [endoplasmic reticulum] + cholate [endoplasmic reticulum] + CoA [endoplasmic reticulum] | several | - | SLC27A5 | -
(reversible) (arm) | ATP + cholate + CoA -> pmet_HMR_1848_REV | endoplasmic reticulum | - | SLC27A5 or SLC27A2 | -
(reversible) (No1) | 0.00017815 prot_Q9Y2P5 [extracellular] + pmet_HMR_1848_REV [endoplasmic reticulum] -> AMP [endoplasmic reticulum] + choloyl-CoA [endoplasmic reticulum] + PPi [endoplasmic reticulum] | several | - | SLC27A5 | -
(reversible) (No2) | 0.0095785 prot_O14975 [extracellular] + pmet_HMR_1848_REV [endoplasmic reticulum] -> AMP [endoplasmic reticulum] + choloyl-CoA [endoplasmic reticulum] + PPi [endoplasmic reticulum] | several | - | SLC27A2 | -
(No2) | 0.00023148 prot_O14975 [extracellular] + pmet_HMR_1848 [endoplasmic reticulum] -> ATP [endoplasmic reticulum] + cholate [endoplasmic reticulum] + CoA [endoplasmic reticulum] | several | - | SLC27A2 | -

Genes: ABCC2, ABCC1, ENSG00000278183, SLC10A1, SLC10A2, ABCB11, ABCC3, ABCC4, SLC51A, SLC51B, ENSG00000276582, SLC7A9, SLCO1A2, SLCO1B3, STS, SLC27A5, SLC27A2